Exchange and demand reactions in Ligilactobacillus salivarius
Subsystem of Lactobacillus salivarius strain gul2 (Tjmoutinho/Lactobacillus), a genome-scale metabolic model of Ligilactobacillus salivarius. It holds 85 reactions.

Boundary reactions, extracellular, both ways: H+; L-methionine R-oxide; Pb; Glycine; L-alanylglycine; ala-L-Thr-L; ala-L-glu-L; Salicin; Cd2+; GLUM; D-Fructose; H2O; L-Glutamate; Na+; Cu2+; Glycerol-3-phosphate; D-Mannitol; Cys-Gly; NH3; Maltose; Glycerol; Gly-Met; Phosphate; L-Methionine; Zn2+; ala-L-asp-L; Sucrose; Dulcose; Gly-Phe; D-Serine; L-Serine; D-Methionine; N-Acetyl-D-glucosamine; Gly-Cys; Ursin; XAN; Gly-Gln; Riboflavin; Sorbitol; D-Alanine; Mg; L-Malate; D-Mannose; L-Lysine; Gly-Tyr; fe3; Mn2+; Co2+; L-Methionine S-oxide; Cl-; 2-Oxoglutarate; Hg2+; Ala-Leu; gly-asp-L; D-Glucose; TRHL; HYXN; gly-pro-L; Gly-Leu; BIOT; O2; gly-glu-L; Ala-Gln; Uracil; met-L-ala-L; gly-asn-L; K+; Ala-His; CELB; CO2; Ca2+; L-Valine; Heme; Lanosterol; Menaquinone 7; Folate; PAN; L-Isoleucine; L-Tryptophan; Sulfate; Spermidine; Thiamin; ocdca; Nicotinamide ribonucleotide.
Boundary reactions, cytosol, both ways: Biomass.